One subsystem of AGORA2 Lachnospira multipara D15d, a genome-scale metabolic model of Lachnospira multipara D15d, version 2.01: 13 reactions.
Reactions are grouped by the subsystem they have in other AGORA2 strains.

1. Chorismate pyruvate lyase, EC 4.1.3.40
   chorismate -> 4-hydroxybenzoate + Pyruvate  (cytoplasm)

2. Hydroxybenzoate octaprenyltransferase, EC 2.5.1.39
   4-hydroxybenzoate + all-trans-Octaprenyl diphosphate -> 3-Octaprenyl-4-hydroxybenzoate + Diphosphate  (cytoplasm)

3. Octaprenyl-hydroxybenzoate decarboxylase, EC 4.1.1.-
   3-Octaprenyl-4-hydroxybenzoate + H+ -> 2-Octaprenylphenol + CO2  (cytoplasm)

4. 2-Octaprenylphenol hydroxylase (anaerobic)
   2-Octaprenylphenol + 2 ATP + 3 H2O + NAD+ -> 2-Octaprenyl-6-hydroxyphenol + 2 ADP + 3 H+ + NADH + 2 phosphate  (cytoplasm)

5. 2-octaprenyl-6-hydroxyphenol methylase, EC 2.1.1.222, 2.1.1.64
   2-Octaprenyl-6-hydroxyphenol + S-Adenosyl-L-methionine -> 2-Octaprenyl-6-methoxyphenol + S-Adenosyl-L-homocysteine + H+  (cytoplasm)

6. 2-octaprenyl-6-methoxyphenol hydroxylase (anaerobic), EC 1.14.13.-
   2-Octaprenyl-6-methoxyphenol + 2 ATP + 3 H2O + NAD+ -> 2-Octaprenyl-6-methoxy-1,4-benzoquinol + 2 ADP + 3 H+ + NADH + 2 phosphate  (cytoplasm)

7. 2-Octaprenyl-6-methoxy-benzoquinol methylase, EC 2.1.1.201
   2-Octaprenyl-6-methoxy-1,4-benzoquinol + S-Adenosyl-L-methionine -> 2-Octaprenyl-3-methyl-6-methoxy- 1,4-benzoquinol + S-Adenosyl-L-homocysteine + H+  (cytoplasm)

8. 2-Octaprenyl-3-methyl-6-methoxy-1,4-benzoquinol hydroxylase (anaerobic), EC 1.14.13.-
   2-Octaprenyl-3-methyl-6-methoxy- 1,4-benzoquinol + 2 ATP + 3 H2O + NAD+ -> 2-Octaprenyl-3-methyl-5-hydroxy-6-methoxy-1,4-benzoquinol + 2 ADP + 3 H+ + NADH + 2 phosphate  (cytoplasm)

9. 3-Dimethylubiquinonol 3-methyltransferase, EC 2.1.1.64
   2-Octaprenyl-3-methyl-5-hydroxy-6-methoxy-1,4-benzoquinol + S-Adenosyl-L-methionine -> S-Adenosyl-L-homocysteine + H+ + Ubiquinol-8  (cytoplasm)

10. S-adenosylmethione:2-demthylmenaquinone methyltransferase (menaquinone 7), reversed, EC 2.1.1.163
   S-Adenosyl-L-homocysteine + H+ + Menaquinone 7 -> 2-Demethylmenaquinone 7 + S-Adenosyl-L-methionine  (cytoplasm)

11. 1,4-dihydroxy-2-naphthoate polyprenyltransferase, EC 2.5.1.74
   2-Demethylmenaquinone 7 + CO2 + NADH + Diphosphate -> 1,4-Dihydroxy-2-naphthoate + all-trans-Heptaprenyl diphosphate + NAD+  (cytoplasm)

12. 1,4-dihydroxy-2-naphthoate octaprenyltransferase, EC 2.5.1.74
   1,4-Dihydroxy-2-naphthoate + H+ + all-trans-Octaprenyl diphosphate -> 2-Demethylmenaquinol 8 + CO2 + Diphosphate  (cytoplasm)

13. S-adenosylmethione:2-demthylmenaquinole methyltransferase (menaquinone 8), EC 2.1.1.163
   2-Demethylmenaquinol 8 + S-Adenosyl-L-methionine -> S-Adenosyl-L-homocysteine + H+ + Menaquinol 8  (cytoplasm)

Subsystem: Ubiquinone and other terpenoid-quinone biosynthesis